Glyoxylate Metabolism in an organism or community that the file does not name
Subsystem of universe_draft (cdanielmachado/carveme), a genome-scale metabolic model of an organism or community that the file does not name. It holds 13 reactions.
The model file names no subsystems; reactions are grouped by the subsystem or pathway that their identifiers have in BiGG, VMH, KEGG or MetaCyc, so a group may be only a fragment of its pathway.

- H2O + NAD+ + L 4 Hydroxyglutamate semialdehyde ⇌ 2 H+ + NADH + L erythro 4 Hydroxyglutamate in the cytosol. 4HGLSD (EC 1.2.1.88), no gene assigned.
- H2O + Formamide ⇌ Ammonium + Formate in the peroxisome/glyoxysome. Formamidase, glyoxysomal (EC 3.5.1.49), no gene assigned.
- 2 Glyoxylate + H+ ⇌ 2-Hydroxy-3-oxopropanoate + CO2 in the cytosol. Glyoxalate carboligase (EC 4.1.1.47), no gene assigned.
- ATP + (R)-Glycerate ⇌ 3-Phospho-D-glycerate + ADP + H+ in the cytosol. Glycerate kinase (EC 2.7.1.31), no gene assigned.
- Glyoxylate + H+ + NADH ⇌ Glycolate + NAD+ in the cytosol. Glycolate dehydrogenase (NAD) (EC 1.1.1.79), no gene assigned.
- Glyoxylate + H+ + NADPH ⇌ Glycolate + NADP+ in the cytosol. Glycolate dehydrogenase (NADP) (EC 1.1.1.79), no gene assigned.
- NAD+ + (R)-Glycerate ⇌ H+ + NADH + 2-Hydroxy-3-oxopropanoate in the mitochondria. 2-hydroxy-3-oxopropionate reductase (EC 1.1.1.60), no gene assigned.
- Isocitrate ⇌ Succinate + Glyoxylate in the mitochondria. Isocitrate lyase (EC 4.1.3.1), no gene assigned.
- H+ + 10-Formyltetrahydrofolate ⇌ H2O + 5,10-Methenyltetrahydrofolate in the peroxisome/glyoxysome. Methenyltetrahydrofolate cyclohydrolase (EC 3.5.4.9), no gene assigned.
- ATP + CoA + Oxalate ⇌ AMP + Oxalyl-CoA + Diphosphate in the cytosol. OXACOAL (EC 6.2.1.8), no gene assigned.
- H+ + Oxalate ⇌ CO2 + Formate in the mitochondria. Oxalate decarboxylase (EC 4.1.1.2), no gene assigned.
- H2O + 2-Phosphoglycolate ⇌ Phosphate + Glycolate in the peroxisome/glyoxysome. Phosphoglycolate phosphatase, glyoxysomal (EC 3.1.3.18), no gene assigned.
- O2 + D-Ribulose 1,5-bisphosphate ⇌ 2-Phosphoglycolate + 3-Phospho-D-glycerate + 2 H+ in the chloroplast. Ribulose-bisphosphate carboxylase (EC 4.1.1.39), no gene assigned.